Methionine Metabolism in Saccharomyces cerevisiae S288C
Subsystem of Results_151006_Anaerobic_0.25_iMM904_NADcorrected_1127_FTHFLm_g_m_n_c (tlawrence3/Tasmanian-Devil), a genome-scale metabolic model of Saccharomyces cerevisiae S288C. It holds 8 reactions and 8 genes.
The model file names no subsystems; reactions are grouped by the subsystem or pathway that their identifiers have in BiGG, VMH, KEGG or MetaCyc, so a group may be only a fragment of its pathway.

1. Adenosylhomocysteinase, EC 3.3.1.1
   S Adenosyl L homocysteine => Adenosine + L_Homocysteine  (cytosol)
   Genes: SAH1 [YER043C]

2. Cystathionine beta synthase, EC 4.2.1.22
   L_Homocysteine + L_Serine => L_Cystathionine  (cytosol)
   Genes: CYS4 [YGR155W]

3. Cystathionine g lyase, EC 4.4.1.1
   L_Cystathionine => 2_Oxobutanoate + L_Cysteine  (cytosol)
   Genes: CYS3 [YAL012W]

4. O-succinylhomoserine lyase (L-cysteine), EC 2.5.1.48
   L_Cysteine + O Succinyl L homoserine => L_Cystathionine + Succinate  (cytosol)

5. Methionine synthase, EC 2.1.1.13
   5_Methyltetrahydrofolate + L_Homocysteine => L_Methionine + 5 6 7 8 Tetrahydrofolate  (cytosol)
   Genes: MET6 [YER091C]

6. Methionine adenosyltransferase, EC 2.5.1.6
   AMP + L_Methionine => S Adenosyl L methionine  (cytosol)
   Genes: SAM2 [YDR502C] or SAM1 [YLR180W]

7. Homoserine O trans acetylase, EC 2.3.1.31
   Acetyl_CoA + L_Homoserine <=> O Acetyl L homoserine + Coenzyme_A  (cytosol)
   Genes: MET2 [YNL277W]

8. O acetylhomoserine  thiol  lyase, EC 2.5.1.49
   O Acetyl L homoserine => Acetate + L_Homocysteine  (cytosol)
   Genes: MET17 [YLR303W]

Genes: SAH1, MET17, CYS3, CYS4, MET2, SAM2, SAM1, MET6